Vitamin B12 metabolism in Escherichia coli XH140A
Subsystem of AGORA2 Escherichia coli XH140A, a genome-scale metabolic model of Escherichia coli XH140A, version 2.01. It holds 20 reactions and 11 genes.

1. adenosylcobinamide-phosphate synthase (ADCPS1), EC 6.3.1.10
   adenosyl-cobyric acid + 1-Aminopropan-2-ol + ATP → Adenosyl cobinamide + ADP + H+ + phosphate  (cytosol)
   Genes: 1068608.3.1399.peg

2. Adenosyl cobinamide kinase (ADOCBIK), EC 2.7.1.156
   Adenosyl cobinamide + ATP → Adenosyl cobinamide phosphate + ADP + H+  (cytosol)
   Genes: IAE_RS00240

3. Adenosyl cobinamide phosphate guanyltransferase (ACBIPGT), EC 2.7.1.156
   Adenosyl cobinamide phosphate + GTP + H+ → Adenosine-GDP-cobinamide + Diphosphate  (cytosol)
   Genes: 1068608.3.4183_35.peg

4. Adenosylcobalamin 5-phosphate synthase (ADOCBLS), EC 3.1.3.73
   Adenosine-GDP-cobinamide + N1-(alpha-D-ribosyl)-5,6-dimethylbenzimidazole → Adenosylcobalamin + GMP + H+  (cytosol)
   Genes: 1068608.3.4182_37.peg

5. cob(I)alamin adenosyltransferase (CBLAT), EC 2.5.1.17
   ATP + Cob(I)alamin + H+ ⇌ Adenosylcobalamin + triphosphate(5-)  (cytosol)

6. Cobinamide adenyltransferase (CBIAT), EC 2.5.1.17
   ATP + Cobinamide + H+ ⇌ Adenosyl cobinamide + triphosphate(5-)  (cytosol)
   Genes: IAE_RS15395

7. Adenosyl cobinamide kinase (GTP) (ADOCBIK2), EC 2.7.1.156
   Adenosyl cobinamide + GTP → Adenosyl cobinamide phosphate + GDP + H+  (cytosol)
   Genes: IAE_RS00240

8. adenosylcobinamide-phosphate synthase (ADCPS2), EC 6.3.1.10
   adenosyl-cobyric acid + D-1-Aminopropan-2-ol O-phosphate + ATP → Adenosyl cobinamide phosphate + ADP + H+ + phosphate  (cytosol)
   Genes: 1068608.3.1399.peg

9. precorrin-4 C11-methyltransferase (CPC4MT), EC 2.1.1.133
   S-Adenosyl-L-methionine + cobalt-precorrin 4 → S-Adenosyl-L-homocysteine + cobalt-precorrin 5 + H+  (cytosol)

10. S adenosyl L methionine precorrin 1 C methyltransferase (P1CM)
   S-Adenosyl-L-methionine + Precorrin 1 ⇌ S-Adenosyl-L-homocysteine + dihydrosirohydrochlorin  (cytosol)
   Genes: IAE_RS11750

11. S adenosyl L methionine uroporphyrinogen III C methyltransferase (UPP3MT3)
   S-Adenosyl-L-methionine + Uroporphyrinogen III ⇌ S-Adenosyl-L-homocysteine + H+ + Precorrin 1  (cytosol)
   Genes: IAE_RS11750

12. sirohydrochlorin dehydrogenase (NAD) (SHCHD2), EC 1.3.1.76, 2.1.1.107
   dihydrosirohydrochlorin + NAD+ → H+ + NADH + sirohydrochlorin  (cytosol)
   Genes: 1068608.3.1833_1.peg or 1068608.3.1833_1.peg

13. sirohydrochlorin ferrochelatase (SHCHF), EC 2.1.1.107, 1.3.1.76, 4.99.1.4
   Fe2+ + sirohydrochlorin → 3 H+ + Siroheme  (cytosol)
   Genes: IAE_RS11750

14. precorrin-5 C1-methyltransferase (CPC5MT), EC 2.1.1.-
   S-Adenosyl-L-methionine + cobalt-precorrin 5 + H2O → Acetaldehyde + S-Adenosyl-L-homocysteine + cobalt-precorrin 6 + H+  (cytosol)

15. Oxygen Independent coproporphyrinogen-III oxidase (CPPPGO2), EC 1.3.99.22
   2 S-Adenosyl-L-methionine + Coproporphyrinogen III → 2 CO2 + 2 5-Deoxyadenosine + 2 L-methionine + Protoporphyrinogen IX  (cytosol)
   Genes: IAE_RS12470

16. protoporphyrinogen oxidase (anaerobic) (PPPGO3), EC 1.3.3.4
   3 Fumarate + Protoporphyrinogen IX → Protoporphyrin + 3 Succinate  (cytosol)
   Genes: IAE_RS09280

17. cob(II)yrinic acid a,c-diamide reductase (CYRDAR), EC 1.16.8.1
   2 Cob(II)yrinate a,c diamide + NADH → 2 Cob(I)yrinate a,c diamide + H+ + NAD+  (cytosol)

18. cob(I)yrinic acid a,c-diamide adenosyltransferase (CYRDAAT), EC 2.5.1.17
   ATP + Cob(I)yrinate a,c diamide + H+ → Adenosyl cobyrinate diamide + triphosphate(5-)  (cytosol)
   Genes: 1068608.3.1080_31.peg

19. L threonine kinase (LTHRK), EC 2.7.1.177
   ATP + L-threonine → ADP + H+ + L-Threonine O-3-phosphate  (cytosol)

20. alpha-ribazole 5-phosphate phosphatase (RZ5PP), EC 3.1.3.-
   N1-(5-Phospho-alpha-D-ribosyl)-5,6-dimethylbenzimidazole + H2O → phosphate + N1-(alpha-D-ribosyl)-5,6-dimethylbenzimidazole  (cytosol)
   Genes: IAE_RS01485